Purine synthesis in Streptococcus pneumoniae GA04175
Subsystem of AGORA2 Streptococcus pneumoniae GA04175, a genome-scale metabolic model of Streptococcus pneumoniae GA04175, version 2.01. It holds 11 reactions and 10 genes.

1. adenylsuccinate lyase, EC 4.3.2.2
   N6-(1,2-Dicarboxyethyl)-AMP ⇌ AMP + Fumarate  (cytosol)
   Genes: CN65_RS03670
   Rhea 16856; KEGG R01083; MetaNetX MNXR95493

2. adenylosuccinate lyase, EC 4.3.2.2
   (S)-2-[5-Amino-1-(5-phospho-D-ribosyl)imidazole-4-carboxamido]succinate ⇌ 5-Amino-1-(5-Phospho-D-ribosyl)imidazole-4-carboxamide + Fumarate  (cytosol)
   Genes: CN65_RS03670
   MetaNetX MNXR95494

3. Phosphoribosylaminoimidazolecarboxamide Formyltransferase, EC 2.1.2.3
   10-Formyltetrahydrofolate + 5-Amino-1-(5-Phospho-D-ribosyl)imidazole-4-carboxamide ⇌ 5-Formamido-1-(5-phospho-D-ribosyl)imidazole-4-carboxamide + 5,6,7,8-Tetrahydrofolate  (cytosol)
   Genes: 760745.3.59_12.peg
   Rhea 22195; KEGG R04560; MetaNetX MNXR95639

4. IMP Cyclohydrolase, EC 2.1.2.3, 3.5.4.10
   H2O + IMP ⇌ 5-Formamido-1-(5-phospho-D-ribosyl)imidazole-4-carboxamide  (cytosol)
   Genes: 760745.3.59_12.peg
   Rhea 18448; KEGG R01127; MetaNetX MNXR100783

5. Glutamine Phosphoribosyldiphosphate Amidotransferase, EC 2.4.2.14
   L-glutamine + H2O + 5-Phospho-alpha-D-ribose 1-diphosphate → L-glutamate + Diphosphate + 5-Phospho-beta-D-ribosylamine  (cytosol)
   Genes: 760745.3.55.peg
   Rhea 14908; KEGG R01072; MetaNetX MNXR100287

6. phosphoribosylglycinamide synthetase, EC 6.3.4.13
   ATP + Glycine + 5-Phospho-beta-D-ribosylamine → ADP + N1-(5-Phospho-D-ribosyl)glycinamide + H+ + phosphate  (cytosol)
   Genes: 760745.3.60.peg
   MetaNetX MNXR69784

7. phosphoribosylglycinamide formyltransferase, irreversible, EC 2.1.2.2
   10-Formyltetrahydrofolate + N1-(5-Phospho-D-ribosyl)glycinamide → N2-Formyl-N1-(5-phospho-D-ribosyl)glycinamide + H+ + 5,6,7,8-Tetrahydrofolate  (cytosol)
   Genes: 760745.3.57_3.peg
   MetaNetX MNXR2551

8. Phosphoribosylformylglycinamidine Synthase, EC 6.3.5.3
   ATP + N2-Formyl-N1-(5-phospho-D-ribosyl)glycinamide + L-glutamine + H2O → ADP + 2-(Formamido)-N1-(5-phospho-D-ribosyl)acetamidine + L-glutamate + H+ + phosphate  (cytosol)
   Genes: 760745.3.54_5_6.peg or 760745.3.54_5_6.peg
   MetaNetX MNXR103165

9. phosphoribosylaminoimidazole synthase, EC 6.3.3.1
   ATP + 2-(Formamido)-N1-(5-phospho-D-ribosyl)acetamidine → ADP + 5-amino-1-(5-phospho-D-ribosyl)imidazole + 2 H+ + phosphate  (cytosol)
   Genes: 760745.3.56_8.peg
   MetaNetX MNXR103157

10. Phosphoribosylaminoimidazole carboxylase, EC 4.1.1.21
   5-amino-1-(5-phospho-D-ribosyl)imidazole + ATP + Bicarbonate → 5-amino-1-(5-phospho-D-ribosyl)imidazole-4-carboxylate + ADP + H+ + phosphate  (cytosol)
   Genes: 760745.3.62_22.peg or 760745.3.63_9.peg
   MetaNetX MNXR79878

11. phosphoribosylaminoimidazolesuccinocarboxamide synthase, EC 6.3.2.6
   5-amino-1-(5-phospho-D-ribosyl)imidazole-4-carboxylate + L-aspartate + ATP → (S)-2-[5-Amino-1-(5-phospho-D-ribosyl)imidazole-4-carboxamido]succinate + ADP + H+ + phosphate  (cytosol)
   Genes: 760745.3.53_10.peg
   MetaNetX MNXR103158

Genes: CN65_RS03670, 760745.3.59_12.peg, 760745.3.62_22.peg, 760745.3.63_9.peg, 760745.3.57_3.peg, 760745.3.55.peg, 760745.3.60.peg, 760745.3.56_8.peg, 760745.3.53_10.peg, 760745.3.54_5_6.peg